One subsystem of SRR9220508.asm1 (Gibbons-Lab/2021_microbiome_course_data), a genome-scale metabolic model of an organism or community that the file does not name: 14 reactions and 2 genes.
The model file names no subsystems; reactions are grouped by the subsystem or pathway that their identifiers have in BiGG, VMH, KEGG or MetaCyc, so a group may be only a fragment of its pathway.

- 5-Amino-2-oxopentanoate ⇌ 1-Pyrroline-2-carboxylate + H2O + H+ in the cytosol. 1 Pyrroline 2 carboxylate cyclation, spontaneous (no gene).
- L alaninylhistidine + H2O → L-Alanine + L-Histidine in the cytosol. Aminopeptidase  Ala His, encoded by k141_129_27 or k141_166_37.
- L alaninylleucine + H2O → L-Alanine + L-Leucine in the cytosol. Aminopeptidase  Ala Leu, encoded by k141_129_27 or k141_166_37.
- H2O + Leucylleucine ⇌ 2 L-Leucine in the cytosol. Hydrolysis of Leucylleucine in the small intestine for cellular uptake (EC 3.4.13), encoded by k141_129_27 or k141_166_37.
- L alaninylthreonine + H2O → L-Alanine + L-Threonine in the cytosol. Aminopeptidase  Ala Thr, encoded by k141_129_27 or k141_166_37.
- L alaninyltryptophan + H2O → L-Alanine + L-Tryptophan in the cytosol. Aminopeptidase  Ala Trp, encoded by k141_129_27 or k141_166_37.
- L glycinylglutamine + H2O → L-Glutamine + Glycine in the cytosol. Aminopeptidase  Gly Gln, encoded by k141_129_27 or k141_166_37.
- L glycinylglutamate + H2O → L-Glutamate + Glycine in the cytosol. Aminopeptidase  Gly Glu, encoded by k141_129_27 or k141_166_37.
- L Glycinylmethionine + H2O → Glycine + L-Methionine in the cytosol. Aminopeptidase  Gly Met, encoded by k141_129_27 or k141_166_37.
- L glycinylserine + H2O → Glycine + L-Serine in the cytosol. Aminopeptidase  Gly Ser, encoded by k141_129_27 or k141_166_37.
- H2O + L histidinylglycine → Glycine + L-Histidine in the cytosol. Aminopeptidase  His Gly, encoded by k141_129_27 or k141_166_37.
- H2O + L histidinylhistidine → 2 L-Histidine in the cytosol. Aminopeptidase  His His, encoded by k141_129_27 or k141_166_37.
- Glycylglycine + H2O → 2 Glycine in the cytosol. Hydrolysis of glycylycine for uptake, encoded by k141_129_27 or k141_166_37.
- Glycylphenylalanine + H2O → Glycine + L-Phenylalanine in the cytosol. Hydrolysis of glycylphenylalanine (EC 3.4.11.2), encoded by k141_129_27 or k141_166_37.

Subsystem: Alternate Carbon and Nitrogen source, Dipeptide Metabolism